Organism: Saccharomyces cerevisiae S288C
Source: YMDB

Reactions of these enzymes among the pathway's metabolites
1. PE(10:0/18:1(9Z)) + S-Adenosylmethionine => PE-NMe(10:0/18:1(9Z)) + Hydrogen Ion + S-Adenosylhomocysteine; enzyme: Phosphatidylethanolamine N-methyltransferase (PEM1)
2. PE-NMe(10:0/18:1(9Z)) + S-Adenosylmethionine => PE-NMe2(10:0/18:1(9Z)) + S-Adenosylhomocysteine + Hydrogen Ion; enzyme: Methylene-fatty-acyl-phospholipid synthase (OPI3)
3. PE-NMe2(10:0/18:1(9Z)) + S-Adenosylmethionine => S-Adenosylhomocysteine + Hydrogen Ion + PC(10:0/18:1(9Z)); enzyme: Methylene-fatty-acyl-phospholipid synthase (OPI3)
4. PE-NMe(10:0/18:1(9Z)) + S-Adenosyl-L-methionine => PE-NMe2(10:0/18:1(9Z)) + S-Adenosylhomocysteine + hydron; enzyme: Methylene-fatty-acyl-phospholipid synthase (OPI3)

Proteins
Phosphatidylethanolamine N-methyltransferase (PEM1, YGR157W, P05374); Methylene-fatty-acyl-phospholipid synthase (OPI3, YJR073C, P05375)

Metabolites
S-Adenosylhomocysteine; S-Adenosylmethionine; S-Adenosyl-L-methionine; hydron; PA(16:0/16:1(9Z)); PC(10:0/18:1(9Z)); PE-NMe2(10:0/18:1(9Z)); PE-NMe(10:0/18:1(9Z)); PE(10:0/18:1(9Z))

Pathway: Phosphatidylcholine biosynthesis PC(10:0/18:1(9Z)) (PW002872)